Cardiolipin Biosynthesis CL(i-14:0/a-15:0/a-15:0/i-22:0)[rac] (SMP0365196)

Organism: Homo sapiens
Category: Metabolite Pathway / Metabolic

Summary:
Cardiolipin (CL) is an important component of the inner mitochondrial membrane where it constitutes about 20% of the total lipid composition. It is essential for the optimal function of numerous enzymes that are involved in mitochondrial energy metabolism (Wikipedia). Cardiolipin biosynthesis occurs mainly in the mitochondria, but there also exists an alternative synthesis route for CDP-diacylglycerol that takes place in the endoplasmic reticulum. This second route may supplement this pathway. All membrane-localized enzymes are coloured dark green in the image. First, dihydroxyacetone phosphate (or glycerone phosphate) from glycolysis is used by the cytosolic enzyme glycerol-3-phosphate dehydrogenase [NAD(+)] to synthesize sn-glycerol 3-phosphate. Second, the mitochondrial outer membrane enzyme glycerol-3-phosphate acyltransferase esterifies an acyl-group to the sn-1 position of sn-glycerol 3-phosphate to form 1-acyl-sn-glycerol 3-phosphate (lysophosphatidic acid or LPA). Third, the enzyme 1-acyl-sn-glycerol-3-phosphate acyltransferase converts LPA into phosphatidic acid (PA or 1,2-diacyl-sn-glycerol 3-phosphate) by esterifying an acyl-group to the sn-2 position of the glycerol backbone. PA is then transferred to the inner mitochondrial membrane to continue cardiolipin synthesis. Fourth, magnesium-dependent phosphatidate cytidylyltransferase catalyzes the conversion of PA into CDP-diacylglycerol. Fifth, CDP-diacylglycerol--glycerol-3-phosphate 3-phosphatidyltransferase synthesizes phosphatidylglycerophosphate (PGP). Sixth, phosphatidylglycerophosphatase and protein-tyrosine phosphatase dephosphorylates PGP to form phosphatidylglycerol (PG). Last, cardiolipin synthase catalyzes the synthesis of cardiolipin by transferring a phosphatidyl group from a second CDP-diacylglycerol to PG. It requires a divalent metal cation cofactor.

Proteins:
Glycerol-3-phosphate dehydrogenase [NAD(+)], cytoplasmic (GPD1, P21695); 1-Acyl-sn-glycerol-3-phosphate acyltransferase epsilon (AGPAT5, Q9NUQ2); Phosphatidate cytidylyltransferase 2 (CDS2, O95674); CDP-diacylglycerol--glycerol-3-phosphate 3-phosphatidyltransferase, mitochondrial (PGS1, Q32NB8); Phosphatidylglycerophosphatase and protein-tyrosine phosphatase 1 (PTPMT1, Q8WUK0); Cardiolipin synthase (CRLS1, Q9UJA2); Glycerol-3-phosphate acyltransferase

Genes in the diagram:
GPAM

Metabolites:
Anteisopentadecanoyl-CoA; CDP-DG(a-15:0/i-22:0); CDP-DG(i-14:0/a-15:0); Coenzyme A; Cytidine monophosphate; Cytidine triphosphate; Dihydroxyacetone phosphate; Glycerol 3-phosphate; Hydrogen Ion; Isotetradecanoyl-CoA; LysoPA(i-14:0/0:0); NAD; NADH; PA(i-14:0/a-15:0); PG(16:0/16:0); PGP(i-14:0/a-15:0); Phosphate; Pyrophosphate; Water

Reactions among these elements:
1. Dihydroxyacetone phosphate + NADH => Glycerol 3-phosphate + NAD; enzyme: Glycerol-3-phosphate dehydrogenase [NAD(+)], cytoplasmic (GPD1)
2. Isotetradecanoyl-CoA + Glycerol 3-phosphate => Coenzyme A + LysoPA(i-14:0/0:0); enzyme: Glycerol-3-phosphate acyltransferase (GPAM)
3. LysoPA(i-14:0/0:0) + Anteisopentadecanoyl-CoA => PA(i-14:0/a-15:0) + Coenzyme A; enzyme: 1-Acyl-sn-glycerol-3-phosphate acyltransferase epsilon (AGPAT5)
4. Cytidine triphosphate + PA(i-14:0/a-15:0) => Pyrophosphate + CDP-DG(i-14:0/a-15:0); enzyme: Phosphatidate cytidylyltransferase 2 (CDS2)
5. CDP-DG(i-14:0/a-15:0) + Glycerol 3-phosphate => PGP(i-14:0/a-15:0) + Cytidine monophosphate; enzyme: CDP-diacylglycerol--glycerol-3-phosphate 3-phosphatidyltransferase, mitochondrial (PGS1)

References:
PMID 16678169, PMID 21173190, PMID 22409430, PMID 16460752, PMID 24549054, PMID 7772607, PMID 14702039, PMID 17974005